De Novo Triacylglycerol Biosynthesis TG(20:1(11Z)/15:0/18:2(9Z,12Z)) (SMP0022586, PW023461)

Organism: Homo sapiens
Category: Metabolite Pathway / Metabolic

Summary
A triglyceride (TG, triacylglycerol, TAG, or triacylglyceride) is an ester derived from glycerol and three fatty acids. Triglycerides are the main constituents of body fat in humans and other animals, as well as vegetable fat. They are also present in the blood to enable the bidirectional transference of adipose fat and blood glucose from the liver, and are a major component of human skin oils. (Wikipedia) De novo biosynthesis of triglycerides is also known as the phosphatidic acid pathway, and it is mainly associated with the liver and adipose tissue. All membrane-localized enzymes are coloured dark green in the image. First, dihydroxyacetone phosphate (or glycerone phosphate) from glycolysis is used by the cytosolic enzyme glycerol-3-phosphate dehydrogenase [NAD(+)] to synthesize sn-glycerol 3-phosphate. Second, the mitochondrial outer membrane enzyme glycerol-3-phosphate acyltransferase esterifies an acyl-group to the sn-1 position of sn-glycerol 3-phosphate to form 1-acyl-sn-glycerol 3-phosphate (lysophosphatidic acid or LPA). The next three steps are localized to the endoplasmic reticulum membrane. The enzyme 1-acyl-sn-glycerol-3-phosphate acyltransferase converts LPA into phosphatidic acid (1,2-diacyl-sn-glycerol 3-phosphate) by esterifying an acyl-group to the sn-2 position of the glycerol backbone. Next, magnesium-dependent phosphatidate phosphatase catalyzes the conversion of phosphatidic acid into diacylglycerol. Last, the enzyme diacylglycerol O-acyltransferase synthesizes triacylglycerol from diacylglycerol and a fatty acyl-CoA.

Proteins
Glycerol-3-phosphate acyltransferase 1, mitochondrial (GPAM, Q9HCL2); Glycerol-3-phosphate dehydrogenase [NAD(+)], cytoplasmic (GPD1, P21695); 1-acyl-sn-glycerol-3-phosphate acyltransferase alpha (AGPAT1, Q99943); Diacylglycerol O-acyltransferase 1 (DGAT1, O75907); Phosphatidate phosphatase LPIN1 (LPIN1, Q14693)

Metabolites
Coenzyme A; DG(20:1(11Z)/15:0/0:0); Dihydroxyacetone phosphate; Glycerol 3-phosphate; Gondoyl-CoA; Hydrogen Ion; LPA(20:1(11Z)/0:0); Linoleoyl-CoA; NAD; NADH; PA(20:1(11Z)/15:0); Pentadecanoyl-CoA; Phosphate; TG(20:1(11Z)/15:0/18:2(9Z,12Z)); Water

Reactions
1. NADH + Dihydroxyacetone phosphate + Hydrogen Ion => NAD + Glycerol 3-phosphate; catalysed by Glycerol-3-phosphate dehydrogenase [NAD(+)], cytoplasmic (GPD1)
2. Gondoyl-CoA + Glycerol 3-phosphate => Coenzyme A + LPA(20:1(11Z)/0:0); catalysed by Glycerol-3-phosphate acyltransferase 1, mitochondrial (GPAM)
3. LPA(20:1(11Z)/0:0) + Pentadecanoyl-CoA => Coenzyme A + PA(20:1(11Z)/15:0); catalysed by 1-acyl-sn-glycerol-3-phosphate acyltransferase alpha (AGPAT1)
4. Water + PA(20:1(11Z)/15:0) => Phosphate + DG(20:1(11Z)/15:0/0:0); catalysed by Phosphatidate phosphatase LPIN1 (LPIN1)
5. Linoleoyl-CoA + DG(20:1(11Z)/15:0/0:0) => TG(20:1(11Z)/15:0/18:2(9Z,12Z)) + Coenzyme A; catalysed by Diacylglycerol O-acyltransferase 1 (DGAT1)

Linked pathways
Glycolysis via Dihydroxyacetone phosphate

References
PMID 18238778, PMID 21873652, PMID 16214399, PMID 8944226, PMID 24549054, PMID 7772607, PMID 14702039, PMID 17974005